One subsystem of S21_minglc_871_04-11-2021 (andreas-wagner-uzh/community-assembly-2022), a genome-scale metabolic model of an organism or community that the file does not name: 10 reactions.
The model file names no subsystems; reactions are grouped by the subsystem or pathway that their identifiers have in BiGG, VMH, KEGG or MetaCyc, so a group may be only a fragment of its pathway.

- NADH + O2 + H+ + cinnm -> NAD + cenchddd in the cytosol. trans-Cinnamate,NADH:oxygen oxidoreductase (2,3-hydroxylating), no gene assigned.
- 4-Hydroxy-3-methoxyphenyl-beta-hydroxypropionyl-CoA <-> Acetyl-CoA + Vanillin in the cytosol. 3-hydroxy-3-(4-hydroxy-3-methoxyphenyl)propionyl-CoA:vanillin lyase, no gene assigned.
- H2O + Phenylglyoxylyl-CoA -> CoA + Benzoylformate in the cytosol. phenylglyoxylyl-CoA hydrolase, no gene assigned.
- NADPH + O2 + H+ + cinnm -> H2O + NADP + trans-2-Hydroxycinnamate in the cytosol. trans-Cinnamate,NADPH:oxygen oxidoreductase (2-hydroxylating), no gene assigned.
- NAD + PLCT <-> NADH + H+ + phpyr in the cytosol. Phenyllactate:NAD+ oxidoreductase, no gene assigned.
- L-Phenylalanine -> CO2 + peamn in the cytosol. L-Phenylalanine carboxy-lyase, no gene assigned.
- O2 + L-Phenylalanine -> H2O + CO2 + 2-Phenylacetamide in the cytosol. L-Phenylalanine:oxygen 2-oxidoreductase (decarboxylating), no gene assigned.
- H2O + 2-Phenylacetamide -> NH3 + pac in the cytosol. 2-phenylacetamide amidohydrolase, no gene assigned.
- O2 + L-Phenylalanine -> H2O + CO2 + 2-Phenylacetamide in the cytosol. L-Phenylalanine:oxygen 2-oxidoreductase (decarboxylating), no gene assigned.
- O2 + dhcinnm -> hkntd in the cytosol. 2,3-dihydroxycinnamate 1,2-dioxygenase, no gene assigned.

Subsystem: Phenylalanine metabolism